One subsystem of Bradyrhizobium_sp__Leaf396_SEED_model (roschlec/phdproject), a genome-scale metabolic model of Bradyrhizobium sp. Leaf396: 7 reactions and 7 genes.
The model file names no subsystems; reactions are grouped by the subsystem or pathway that their identifiers have in BiGG, VMH, KEGG or MetaCyc, so a group may be only a fragment of its pathway.

1. glycine oxidase, EC 1.4.3.19
   Glycine -> 3 H+ + Iminoglycine  (cytosol_0)
   Genes: fig|1736363.4.peg.2926

2. Thiamin hydrolase, EC 3.5.99.2
   H2O + Thiamin -> H+ + Toxopyrimidine + 4-Methyl-5--2-hydroxyethyl-thiazole  (cytosol_0)
   Genes: fig|1736363.4.peg.2389

3. ATP:4-amino-5-hydroxymethyl-2-methylpyrimidine 5-phosphotransferase, EC 2.7.1.49
   ATP + Toxopyrimidine <-> ADP + H+ + 4-Amino-5-phosphomethyl-2-methylpyrimidine  (cytosol_0)
   Genes: fig|1736363.4.peg.4616

4. ATP:4-amino-2-methyl-5-phosphomethylpyrimidine phosphotransferase, EC 2.7.4.7
   ATP + H+ + 4-Amino-5-phosphomethyl-2-methylpyrimidine <-> ADP + 4-Amino-2-methyl-5-diphosphomethylpyrimidine  (cytosol_0)
   Genes: fig|1736363.4.peg.4616

5. 2 methyl 4 amino 5 hydroxymethylpyrimidine diphosphate 4 methyl 5 2 phosphoethyl thiazole 2 methyl 4 aminopyridine 5 methenyltransferase, EC 2.5.1.3
   4-Methyl-5--2-phosphoethyl-thiazole + 4-Amino-2-methyl-5-diphosphomethylpyrimidine <-> PPi + Thiamine phosphate  (cytosol_0)
   Genes: fig|1736363.4.peg.2923 or fig|1736363.4.peg.4586

6. ATP:thiamin-phosphate phosphotransferase, EC 2.7.4.16
   ATP + H+ + Thiamine phosphate <-> ADP + TPP  (cytosol_0)
   Genes: fig|1736363.4.peg.6600

7. 1-Deoxy-D-xylulose-5-phosphate pyruvate-lyase (carboxylating), EC 2.2.1.7
   Pyruvate + H+ + Glyceraldehyde3-phosphate -> CO2 + 1-deoxy-D-xylulose5-phosphate  (cytosol_0)
   Genes: fig|1736363.4.peg.1094

Subsystem: Thiamine metabolism